One subsystem of Model Exported from COBRA Toolbox (HaijiaoShi/BIM), a genome-scale metabolic model of an organism or community that the file does not name: 38 reactions.
The model file names no subsystems; reactions are grouped by the subsystem or pathway that their identifiers have in BiGG, VMH, KEGG or MetaCyc, so a group may be only a fragment of its pathway.

- (1S,2R)-Naphthalene 1,2-oxide; + Reduced glutathione -> (1R)-Glutathionyl-(2R)-hydroxy-1,2-dihydronaphthalene in the cytosol. (1R)-glutathionyl-(2R)-hydroxy-1,2-dihydronaphthalene glutathione-lyase (epoxide-forming), no gene assigned.
- (1R)-Glutathionyl-(2R)-hydroxy-1,2-dihydronaphthalene -> (1S,2R)-Naphthalene 1,2-oxide; + Reduced glutathione in the cytosol. (1R)-glutathionyl-(2R)-hydroxy-1,2-dihydronaphthalene glutathione-lyase (epoxide-forming) (reversible), no gene assigned.
- (1S,2R)-Naphthalene 1,2-oxide; + Reduced glutathione -> (1S)-Hydroxy-(2S)-glutathionyl-1,2-dihydronaphthalene in the cytosol. (1S)-hydroxy-(2S)-glutathionyl-1,2-dihydronaphthalene glutathione-lyase (epoxide-forming), no gene assigned.
- (1S)-Hydroxy-(2S)-glutathionyl-1,2-dihydronaphthalene -> (1S,2R)-Naphthalene 1,2-oxide; + Reduced glutathione in the cytosol. (1S)-hydroxy-(2S)-glutathionyl-1,2-dihydronaphthalene glutathione-lyase (epoxide-forming) (reversible), no gene assigned.
- (1R,2S)-Naphthalene 1,2-oxide; + Reduced glutathione -> (1R)-Hydroxy-(2R)-glutathionyl-1,2-dihydronaphthalene in the cytosol. (1R)-hydroxy-(2R)-glutathionyl-1,2-dihydronaphthalene glutathione-lyase (epoxide-forming), no gene assigned.
- (1R)-Hydroxy-(2R)-glutathionyl-1,2-dihydronaphthalene -> (1R,2S)-Naphthalene 1,2-oxide; + Reduced glutathione in the cytosol. (1R)-hydroxy-(2R)-glutathionyl-1,2-dihydronaphthalene glutathione-lyase (epoxide-forming) (reversible), no gene assigned.
- 1,1-Dichloroethylene epoxide; + Reduced glutathione -> 2-(S-Glutathionyl)acetyl chloride + Chloride in the cytosol. 1,1-dichloroethylene-epoxide:glutathione S-(chloroepoxyethyl)transferase [2-(S-glutathionyl)acetyl-chloride-forming], no gene assigned.
- 2-(S-Glutathionyl)acetyl chloride + Reduced glutathione -> 2-(S-Glutathionyl)acetyl glutathione + Chloride in the cytosol. 2-(S-glutathionyl)acetyl-chloride:glutathione 2-(S-glutathionyl)acetyltransferase, no gene assigned.
- 2-(S-Glutathionyl)acetyl glutathione + Chloride -> 2-(S-Glutathionyl)acetyl chloride + Reduced glutathione in the cytosol. 2-(S-glutathionyl)acetyl-chloride:glutathione 2-(S-glutathionyl)acetyltransferase (reversible), no gene assigned.
- 2-(S-Glutathionyl)acetyl chloride + Chloride -> 1,1-Dichloroethylene epoxide; + Reduced glutathione in the cytosol. 1,1-dichloroethylene-epoxide:glutathione S-(chloroepoxyethyl)transferase [2-(S-glutathionyl)acetyl-chloride-forming] (reversible), no gene assigned.
- 1,2-Dibromoethane; + Reduced glutathione + H+ -> 2 Hydrobromic acid; + Glutathione episulfonium ion in the cytosol. 1,2-dibromoethane:glutathione ethylenetransferase (episulfonium-forming), no gene assigned.
- 2 Hydrobromic acid; + Glutathione episulfonium ion -> 1,2-Dibromoethane; + Reduced glutathione + H+ in the cytosol. 1,2-dibromoethane:glutathione ethylenetransferase (episulfonium-forming) (reversible), no gene assigned.
- 1-Nitronaphthalene-5,6-oxide + Reduced glutathione -> 1-Nitro-5-glutathionyl-6-hydroxy-5,6-dihydronaphthalene in the cytosol. 1-nitro-5-glutathionyl-6-hydroxy-5,6-dihydronaphthalene glutathione-lyase (epoxide-forming), no gene assigned.
- 1-Nitro-5-glutathionyl-6-hydroxy-5,6-dihydronaphthalene -> 1-Nitronaphthalene-5,6-oxide + Reduced glutathione in the cytosol. 1-nitro-5-glutathionyl-6-hydroxy-5,6-dihydronaphthalene glutathione-lyase (epoxide-forming) (reversible), no gene assigned.
- 1-Nitronaphthalene-5,6-oxide + Reduced glutathione -> 1-Nitro-5-hydroxy-6-glutathionyl-5,6-dihydronaphthalene in the cytosol. 1-nitro-5-hydroxy-6-glutathionyl-5,6-dihydronaphthalene glutathione-lyase (epoxide-forming), no gene assigned.
- 1-Nitro-5-hydroxy-6-glutathionyl-5,6-dihydronaphthalene -> 1-Nitronaphthalene-5,6-oxide + Reduced glutathione in the cytosol. 1-nitro-5-hydroxy-6-glutathionyl-5,6-dihydronaphthalene glutathione-lyase (epoxide-forming) (reversible), no gene assigned.
- 1-Nitronaphthalene-7,8-oxide + Reduced glutathione -> 1-Nitro-7-glutathionyl-8-hydroxy-7,8-dihydronaphthalene in the cytosol. 1-nitro-7-glutathionyl-8-hydroxy-7,8-dihydronaphthalene glutathione-lyase (epoxide-forming), no gene assigned.
- 1-Nitro-7-glutathionyl-8-hydroxy-7,8-dihydronaphthalene -> 1-Nitronaphthalene-7,8-oxide + Reduced glutathione in the cytosol. 1-nitro-7-glutathionyl-8-hydroxy-7,8-dihydronaphthalene glutathione-lyase (epoxide-forming) (reversible), no gene assigned.
- 1-Nitronaphthalene-7,8-oxide + Reduced glutathione -> 1-Nitro-7-hydroxy-8-glutathionyl-7,8-dihydronaphthalene in the cytosol. 1-nitro-7-hydroxy-8-glutathionyl-7,8-dihydronaphthalene glutathione-lyase (epoxide-forming), no gene assigned.
- 1-Nitro-7-hydroxy-8-glutathionyl-7,8-dihydronaphthalene -> 1-Nitronaphthalene-7,8-oxide + Reduced glutathione in the cytosol. 1-nitro-7-hydroxy-8-glutathionyl-7,8-dihydronaphthalene glutathione-lyase (epoxide-forming) (reversible), no gene assigned.
- Bromobenzene-2,3-oxide; + Reduced glutathione -> 2,3-Dihydro-2-S-glutathionyl-3-hydroxy bromobenzene in the cytosol. 2,3-dihydro-2-S-glutathionyl-3-hydroxy bromobenzene glutathione-lyase (epoxide-forming), no gene assigned.
- 2,3-Dihydro-2-S-glutathionyl-3-hydroxy bromobenzene -> Bromobenzene-2,3-oxide; + Reduced glutathione in the cytosol. 2,3-dihydro-2-S-glutathionyl-3-hydroxy bromobenzene glutathione-lyase (epoxide-forming) (reversible), no gene assigned.
- 2-Bromoacetaldehyde + Reduced glutathione -> Hydrobromic acid; + S-(Formylmethyl)glutathione in the cytosol. 2-bromoacetaldehyde:glutathione S-(formylmethyl)transferase, no gene assigned.
- Hydrobromic acid; + S-(Formylmethyl)glutathione -> 2-Bromoacetaldehyde + Reduced glutathione in the cytosol. 2-bromoacetaldehyde:glutathione S-(formylmethyl)transferase (reversible), no gene assigned.
- Bromobenzene-3,4-oxide; + Reduced glutathione -> 3,4-Dihydro-3-hydroxy-4-S-glutathionyl bromobenzene in the cytosol. 3,4-dihydro-3-hydroxy-4-S-glutathionyl bromobenzene glutathione-lyase (epoxide-forming), no gene assigned.
- 3,4-Dihydro-3-hydroxy-4-S-glutathionyl bromobenzene -> Bromobenzene-3,4-oxide; + Reduced glutathione in the cytosol. 3,4-dihydro-3-hydroxy-4-S-glutathionyl bromobenzene glutathione-lyase (epoxide-forming) (reversible), no gene assigned.
- Benzo[a]pyrene-4,5-oxide; + Reduced glutathione -> 4,5-Dihydro-4-hydroxy-5-S-glutathionyl-benzo[a]pyrene in the cytosol. 4,5-dihydro-4-hydroxy-5-S-glutathionyl-benzo[a]pyrene glutathione-lyase (epoxide-forming), no gene assigned.
- 4,5-Dihydro-4-hydroxy-5-S-glutathionyl-benzo[a]pyrene -> Benzo[a]pyrene-4,5-oxide; + Reduced glutathione in the cytosol. 4,5-dihydro-4-hydroxy-5-S-glutathionyl-benzo[a]pyrene glutathione-lyase (epoxide-forming) (reversible), no gene assigned.
- Benzo[a]pyrene-7,8-dihydrodiol + Reduced glutathione -> 7,8-Dihydro-7-hydroxy-8-S-glutathionyl-benzo[a]pyrene + H2O in the cytosol. 7,8-dihydro-7-hydroxy-8-S-glutathionyl-benzo[a]pyrene hydrolase, no gene assigned.
- 7,8-Dihydro-7-hydroxy-8-S-glutathionyl-benzo[a]pyrene + H2O -> Benzo[a]pyrene-7,8-dihydrodiol + Reduced glutathione in the cytosol. 7,8-dihydro-7-hydroxy-8-S-glutathionyl-benzo[a]pyrene hydrolase (reversible), no gene assigned.
- Chloroacetyl chloride + Reduced glutathione -> S-(2-Chloroacetyl)glutathione + Chloride in the cytosol. chloroacetyl-chloride:glutathione S-chloroacetyltransferase, no gene assigned.
- S-(2-Chloroacetyl)glutathione + Chloride -> Chloroacetyl chloride + Reduced glutathione in the cytosol. chloroacetyl-chloride:glutathione S-chloroacetyltransferase (reversible), no gene assigned.
- Aflatoxin B1-exo-8,9-epoxide; + Reduced glutathione -> Aflatoxin B1exo-8,9-epoxide-GSH; in the cytosol. glutathione-S-transferase, no gene assigned.
- Aflatoxin B1exo-8,9-epoxide-GSH; -> Aflatoxin B1-exo-8,9-epoxide; + Reduced glutathione in the cytosol. glutathione-S-transferase (reversible), no gene assigned.
- 2,2-Dichloroacetaldehyde + Reduced glutathione -> S-(2,2-Dichloro-1-hydroxy)ethyl glutathione in the cytosol. S-(2,2-dichloro-1-hydroxy)ethyl-glutathione 2,2-dichloroacetaldehyde-lyase (glutathione-forming), no gene assigned.
- S-(2,2-Dichloro-1-hydroxy)ethyl glutathione -> 2,2-Dichloroacetaldehyde + Reduced glutathione in the cytosol. S-(2,2-dichloro-1-hydroxy)ethyl-glutathione 2,2-dichloroacetaldehyde-lyase (glutathione-forming) (reversible), no gene assigned.
- Trichloroethene; + Reduced glutathione -> S-(1,2-Dichlorovinyl)glutathione; + Chloride in the cytosol. trichloroethene:glutathione S-(1,2-dichlorovinyl)transferase, no gene assigned.
- S-(1,2-Dichlorovinyl)glutathione; + Chloride -> Trichloroethene; + Reduced glutathione in the cytosol. trichloroethene:glutathione S-(1,2-dichlorovinyl)transferase (reversible), no gene assigned.

Subsystem: Metabolism of xenobiotics by cytochrome P450